A KEGG organism pathway
Organism: Alteromonas mediterranea U4 (Prokaryotes > Bacteria > other Gammaproteobacteria > Alteromonas)
The steps and any description are KEGG's general ones. This genome's genes are matched to them by orthology.

## Reaction sequence 1 (genes listed for only part of it)
Step 1: Phosphatidate => CDP-diacylglycerol. CTP + Phosphatidate <=> Diphosphate + CDP-diacylglycerol (R01799, EC 2.7.7.41). Catalysed by phosphatidate cytidylyltransferase: I607_04620.
Step 2: CDP-diacylglycerol => Phosphatidylserine. Reaction R01800. No gene is listed for this step.
Step 3: Phosphatidylserine => Phosphatidylethanolamine. Phosphatidylserine <=> Phosphatidylethanolamine + CO2 (R02055, EC 4.1.1.65). Catalysed by phosphatidylserine decarboxylase: psd (I607_02460).

## Further reactions
  Phosphatidylcholine => Phosphatidate. Phosphatidylcholine + H2O <=> Phosphatidate + Choline (R01310, EC 3.1.4.4). Catalysed by phospholipase D1/2: I607_15880.
  1,2-Diacyl-sn-glycerol => Phosphatidate. ATP + 1,2-Diacyl-sn-glycerol <=> ADP + Phosphatidate (R02240, EC 2.7.1.107). Catalysed by diacylglycerol kinase (ATP): I607_01640, I607_10070; diacylglycerol kinase (ATP): I607_08750.
  Phosphatidylcholine => 1-Acyl-sn-glycero-3-phosphocholine. Phosphatidylcholine + H2O <=> 1-Acyl-sn-glycero-3-phosphocholine + Fatty acid (R01315, EC 3.1.1.4). Catalysed by phospholipase A1/A2: I607_12910; TAG lipase / steryl ester hydrolase / phospholipase A2 / LPA acyltransferase: I607_12140.
  Phosphatidylcholine => 2-Acyl-sn-glycero-3-phosphocholine. Phosphatidylcholine + H2O <=> 2-Acyl-sn-glycero-3-phosphocholine + Fatty acid (R01316, EC 3.1.1.32). Catalysed by phospholipase A1/A2: I607_12910.
  sn-Glycero-3-phosphocholine => sn-Glycerol 3-phosphate + Choline. sn-Glycero-3-phosphocholine + H2O <=> Choline + sn-Glycerol 3-phosphate (R01030, EC 3.1.4.46). Catalysed by glycerophosphoryl diester phosphodiesterase: I607_02450, I607_05750.
  sn-Glycerol 3-phosphate <=> Glycerone phosphate. sn-Glycerol 3-phosphate + NAD+ <=> Glycerone phosphate + NADH + H+ (R00842, EC 1.1.1.94). Catalysed by glycerol-3-phosphate dehydrogenase (NAD(P)+): I607_02415.
  1-Acyl-sn-glycerol 3-phosphate => Phosphatidate. Phosphatidate + CoA <=> 1-Acyl-sn-glycerol 3-phosphate + Acyl-CoA (R02241, EC 2.3.1.51). Catalysed by 1-acyl-sn-glycerol-3-phosphate acyltransferase: I607_15220; TAG lipase / steryl ester hydrolase / phospholipase A2 / LPA acyltransferase: I607_12140.
  sn-Glycerol 3-phosphate <=> Glycerone phosphate. sn-Glycerol 3-phosphate + NADP+ <=> Glycerone phosphate + NADPH + H+ (R00844, EC 1.1.1.94). Catalysed by glycerol-3-phosphate dehydrogenase (NAD(P)+): I607_02415.
  sn-Glycerol 3-phosphate <=> Glycerone phosphate. sn-Glycerol 3-phosphate + FAD <=> Glycerone phosphate + FADH2 (R00848, EC 1.1.5.3). Catalysed by glycerol-3-phosphate dehydrogenase: glpD (I607_01150).
  sn-Glycerol 3-phosphate => 1-Acyl-sn-glycerol 3-phosphate. sn-Glycerol 3-phosphate + Acyl-CoA <=> 1-Acyl-sn-glycerol 3-phosphate + CoA (R00851, EC 2.3.1.15). Catalysed by glycerol-3-phosphate O-acyltransferase: I607_18790.
  sn-Glycerol 3-phosphate => 1-Acyl-sn-glycerol 3-phosphate. Acyl phosphate + sn-Glycerol 3-phosphate <=> 1-Acyl-sn-glycerol 3-phosphate + Orthophosphate (R12241, EC 2.3.1.275). Catalysed by acyl phosphate:glycerol-3-phosphate acyltransferase: I607_03385.
  Phosphatidylserine => 2-Acyl-sn-glycero-3-phosphoserine. Phosphatidylserine + H2O <=> 2-Acyl-sn-glycero-3-phosphoserine + Fatty acid (R04034, EC 3.1.1.32). Catalysed by phospholipase A1/A2: I607_12910.
  Phosphatidylethanolamine => Phosphatidate. Phosphatidylethanolamine + H2O <=> Ethanolamine + Phosphatidate (R02051, EC 3.1.4.4). Catalysed by phospholipase D1/2: I607_15880.
  Phosphatidylethanolamine => 1-Acyl-sn-glycero-3-phosphoethanolamine. Phosphatidylethanolamine + H2O <=> 1-Acyl-sn-glycero-3-phosphoethanolamine + Fatty acid (R02053, EC 3.1.1.4). Catalysed by phospholipase A1/A2: I607_12910; TAG lipase / steryl ester hydrolase / phospholipase A2 / LPA acyltransferase: I607_12140.
  sn-Glycero-3-phosphoethanolamine => Ethanolamine + sn-Glycerol 3-phosphate. sn-Glycero-3-phosphoethanolamine + H2O <=> Ethanolamine + sn-Glycerol 3-phosphate (R01470, EC 3.1.4.46). Catalysed by glycerophosphoryl diester phosphodiesterase: I607_02450, I607_05750.
  Phosphatidylethanolamine => 2-Acyl-sn-glycero-3-phosphoethanolamine. Phosphatidylethanolamine + H2O <=> 2-Acyl-sn-glycero-3-phosphoethanolamine + Fatty acid (R02054, EC 3.1.1.32). Catalysed by phospholipase A1/A2: I607_12910.
  CDP-diacylglycerol => Phosphatidylglycerophosphate. CDP-diacylglycerol + sn-Glycerol 3-phosphate <=> CMP + Phosphatidylglycerophosphate (R01801, EC 2.7.8.5). Catalysed by CDP-diacylglycerol---glycerol-3-phosphate 3-phosphatidyltransferase: I607_10290.
  Phosphatidylglycerophosphate => Phosphatidylglycerol. Phosphatidylglycerophosphate + H2O <=> Phosphatidylglycerol + Orthophosphate (R02029, EC 3.1.3.27). Catalysed by phosphatidylglycerophosphatase A: I607_12550.

## Other genes on the map
  I607_02400: lysophospholipase L2 [K01048; EC 3.1.1.5]

This pathway is Glycerophospholipid metabolism - Alteromonas mediterranea U4.
KEGG pathway amal00564
Class: Metabolism > Lipid metabolism
